Organism: Escherichia coli O157:H7 str. Sakai
Category: Metabolite Pathway / Metabolic
Propagated by homology from SMP0000849

## Description
Nicotinamide adenine dinucleotide (NAD) can be biosynthesized from L-aspartic acid. This amino acid reacts with oxygen through an L-aspartate oxidase resulting in a hydrogen ion, hydrogen peroxide and an iminoaspartic acid. The latter compound interacts with dihydroxyacetone phosphate through a quinolinate synthase A, resulting in a phosphate, water, and a quinolic acid. Quinolic acid interacts with phosphoribosyl pyrophosphate and hydrogen ion through a quinolinate phosphoribosyltransferase resulting in pyrophosphate, carbon dioxide and nicotinate beta-D-ribonucleotide. The latter is adenylated through an ATP driven nicotinate-mononucleotide adenylyltransferase releasing a pyrophosphate and resulting in a nicotinic acid adenine dinucleotide. Nicotinic acid adenine dinucleotide is processed through an NAD synthetase, NH3-dependent in two different manners. In the first case, Nicotinic acid adenine dinucleotide interacts with ATP, L-glutamine and water through the enzyme and results in hydrogen ion, AMP, pyrophosphate, L-glutamic acid and NAD. In the second case, Nicotinic acid adenine dinucleotide interacts with ATP and ammonium through the enzyme resulting in a pyrophosphate, AMP, hydrogen ion and NAD. NAD then proceeds to regulate its own pathway by repressing L-aspartate oxidase. As a general rule, most prokaryotes utilize the aspartate de novo pathway, in which the nicotinate moiety of NAD is synthesized from aspartate , while in eukaryotes, the de novo pathway starts with tryptophan.

## References
PMID 2841129, PMID 2187483, PMID 10425677

Pathway: NAD Biosynthesis (SMP0402729)